Reactions with no subsystem in Achromobacter xylosoxidans
Subsystem of Achromobacter xylosoxidans JMCD_G1433 (cristalzucsd/Achromobacter_xylosoxidans), a genome-scale metabolic model of Achromobacter xylosoxidans. It holds 19 reactions and 10 genes.

1. Superoxide dismutase (SPODMpp), EC 1.15.1.1
   2 H+ + 2 Superoxide anion → O2 + Hydrogen peroxide  (periplasm)
   Genes: fig|222.467.peg.1395 or fig|222.467.peg.1396 or fig|222.467.peg.2037 or fig|222.467.peg.3892
   Rhea 20696, 20699; KEGG R00275; MetaNetX MNXR104498

2. DsbC:glutathione thiotransferase (DSBCGT)
   Protein disulfide isomerase II (oxidized) + 2 Reduced glutathione → Protein disulfide isomerase II (reduced) + Oxidized glutathione  (periplasm)
   Genes: fig|222.467.peg.5296
   MetaNetX MNXR97793

3. DsbG:glutathione thiotransferase (DSBGGT)
   Periplasmic disulfide isomerase/thiol-disulphide oxidase (oxidized) + 2 Reduced glutathione → Oxidized glutathione + Periplasmic disulfide isomerase/thiol-disulphide oxidase (reduced)  (periplasm)
   Genes: fig|222.467.peg.3644
   MetaNetX MNXR97795

4. NADH peroxidase (NADHPO), EC 1.11.1.1
   H+ + Hydrogen peroxide + NADH → NAD+ + 2 H2O  (cytoplasm)
   Genes: fig|222.467.peg.3333
   Rhea 18510, 18511; KEGG R00090; MetaNetX MNXR101879

5. Aminopeptidase (AMPEP42)
   H2O + L alanylglycine ⇌ L-Alanine + Glycine  (cytoplasm)

6. E. coli biomass objective function (iML1515) - core - with 75.37 GAM estimate (BIOMASS_core)
   0.000714625 10-Formyltetrahydrofolate [cytoplasm] + 0.000714625 Pyridoxal 5'-phosphate [cytoplasm] + 0.000492846 Two disacharide linked murein units, tripeptide crosslinked tetrapeptide (A2pm->D-ala) (middle of chain) [periplasm] + 0.192098 L-Threonine [cytoplasm] + 0.000714625 Reduced glutathione [cytoplasm] + 0.000714625 Thiamine diphosphate [cytoplasm] + 0.000255337 Nickel [cytoplasm] + 0.000546247 Manganese [cytoplasm] + 2.24322e-05 Molybdopterin guanine dinucleotide [cytoplasm] + 0.000714625 Siroheme [cytoplasm] + 0.279582 L-Serine [cytoplasm] + 0.176177 CTP [cytoplasm] + 0.000894083 Acetyl-CoA [cytoplasm] + 0.237993 L-Arginine [cytoplasm] + 0.315858 L-Aspartate [cytoplasm] + 0.00109567 Two linked disacharide tripeptide murein units (uncrosslinked, middle of chain) [periplasm] + 0.000714625 5-Methyltetrahydrofolate [cytoplasm] + 0.00586762 NAD+ [cytoplasm] + 0.00685773 Magnesium [cytoplasm] + 0.438244 L-Methionine [cytoplasm] + 0.010287 Ammonium [cytoplasm] + 0.000714625 Chorismate [cytoplasm] + 0.000269566 Zinc [cytoplasm] + 0.000714625 Ubiquinol-8 [cytoplasm] + 0.550902 L-Tyrosine [cytoplasm] + 0.0116256 L-Cysteine [cytoplasm] + 0.000714625 S-Adenosyl-L-methionine [cytoplasm] + 0.280834 L-Tryptophan [cytoplasm] + 0.111063 L-Lysine [cytoplasm] + 75.4606 ATP [cytoplasm] + 0.000714625 5,6,7,8-Tetrahydrofolate [cytoplasm] + 0.0197853 DTTP [cytoplasm] + 0.126409 Phosphatidylethanolamine (dihexadecanoyl, n-C16:0) [periplasm] + 0.0303372 Phosphatidylglycerol (dihexadecanoyl, n-C16:0) [periplasm] + 0.302691 Glycogen [cytoplasm] + 0.0417704 DCTP [cytoplasm] + 0.00842653 Cardiolipin (tetrahexadecanoyl, n-C16:0) [periplasm] + 0.000282021 Cardiolipin (tetraoctadec-11-enoyl, n-C18:1) [periplasm] + 0.00423127 Phosphatidylethanolamine (dioctadec-11-enoyl, n-C18:1) [periplasm] + 1.97629e-05 Co2+ [cytoplasm] + 0.0834495 UTP [cytoplasm] + 0.154303 Potassium [cytoplasm] + 0.00530832 Fe2+ [cytoplasm] + 0.0197611 DATP [cytoplasm] + 0.00143246 NADP+ [cytoplasm] + 0.169985 L-Glutamate [cytoplasm] + 0.385286 L-Isoleucine [cytoplasm] + 0.000714625 Heme O [cytoplasm] + 0.00438347 Two linked disacharide tetrapeptide murein units (uncrosslinked, middle of chain) [periplasm] + 0.0839953 L-Glutamine [cytoplasm] + 0.00101551 Phosphatidylglycerol (dioctadec-11-enoyl, n-C18:1) [periplasm] + 0.00617235 Iron (Fe3+) [cytoplasm] + 2.24322e-05 Molybdopterin cytosine dinucleotide [cytoplasm] + 0.166992 L-Alanine [cytoplasm] + 0.537977 L-Phenylalanine [cytoplasm] + 0.000714625 5,10-Methylenetetrahydrofolate [cytoplasm] + 0.000560476 Copper [cytoplasm] + 0.000176253 Undecaprenyl diphosphate [cytoplasm] + 0.0152015 KDO(2)-lipid IV(A) [extracellular] + 70.457 H2O [cytoplasm] + 0.00411464 Calcium [cytoplasm] + 0.0813022 Glycine [cytoplasm] + 9.93425e-05 Malonyl CoA [cytoplasm] + 0.00443805 Two disacharide linked murein units, tetrapeptide corsslinked tetrapeptide (A2pm->D-ala) (middle of chain) [periplasm] + 0.00411464 Chloride [cytoplasm] + 0.00802618 Phosphatidylethanolamine (dihexadec-9enoyl, n-C16:1) [periplasm] + 0.00822014 L-Histidine [cytoplasm] + 2.05534e-05 [2Fe-2S] iron-sulfur cluster [cytoplasm] + 0.000714625 Riboflavin [cytoplasm] + 0.00192628 Phosphatidylglycerol (dihexadec-9-enoyl, n-C16:1) [periplasm] + 0.00342926 Sulfate [cytoplasm] + 0.106617 Putrescine [cytoplasm] + 0.17603 GTP [cytoplasm] + 6.4092e-06 Biotin [cytoplasm] + 0.000714625 Protoheme [cytoplasm] + 0.00107354 NADPH [cytoplasm] + 0.241178 L-Valine [cytoplasm] + 0.319096 L-Proline [cytoplasm] + 5.53361e-06 Molybdate [cytoplasm] + 0.000205534 [4Fe-4S] iron-sulfur cluster [cytoplasm] + 0.000144207 NADH [cytoplasm] + 0.00184585 CoA [cytoplasm] + 0.192098 L-Asparagine [cytoplasm] + 0.315858 L-Leucine [cytoplasm] + 0.00054824 Three disacharide linked murein units (tetrapeptide crosslinked tetrapeptide (A2pm->D-ala) & tetrapeptide corsslinked tetrapeptide (A2pm->D-ala)) (middle of chain) [periplasm] + 0.0417354 DGTP [cytoplasm] + 0.000714625 FAD [cytoplasm] + 0.000314051 Succinyl-CoA [cytoplasm] + 0.000535079 Cardiolipin (tetrahexadec-9-enoyl, n-C16:1) [periplasm] → 75.3772 H+ [cytoplasm] + 75.3772 ADP [cytoplasm] + 75.3741 Phosphate [cytoplasm] + 0.642056 Diphosphate [cytoplasm]

7. Aminopeptidase (AMPEP122)
   H2O + Ala Gln ⇌ L-Glutamine + L-Alanine  (cytoplasm)

8. Aminopeptidase (AMPEP52)
   H2O + Ala L glu L ⇌ L-Glutamate + L-Alanine  (cytoplasm)

9. Aminopeptidase (AMPEP72)
   H2O + Ala His ⇌ L-Alanine + L-Histidine  (cytoplasm)

10. Aminopeptidase (AMPEP62)
   H2O + Ala Leu ⇌ L-Alanine + L-Leucine  (cytoplasm)

11. Aminopeptidase (AMPEP22)
   H2O + Ala L Thr L ⇌ L-Threonine + L-Alanine  (cytoplasm)

12. Aminopeptidase (AMPEP142)
   H2O + Met L ala L ⇌ L-Methionine + L-Alanine  (cytoplasm)

13. E. coli biomass objective function (iML1515) - WT - with 75.37 GAM estimate (BIOMASS_WT)
   0.000223 10-Formyltetrahydrofolate [cytoplasm] + 0.000223 Pyridoxal 5'-phosphate [cytoplasm] + 0.000605 Two disacharide linked murein units, tripeptide crosslinked tetrapeptide (A2pm->D-ala) (middle of chain) [periplasm] + 0.246506 L-Threonine [cytoplasm] + 0.000223 Adenosylcobalamin [cytoplasm] + 0.000223 Reduced glutathione [cytoplasm] + 0.000223 Thiamine diphosphate [cytoplasm] + 0.000307 Nickel [cytoplasm] + 0.000658 Manganese [cytoplasm] + 7e-06 Molybdopterin guanine dinucleotide [cytoplasm] + 0.000223 Siroheme [cytoplasm] + 0.209684 L-Serine [cytoplasm] + 0.129799 CTP [cytoplasm] + 0.000279 Acetyl-CoA [cytoplasm] + 0.28742 L-Arginine [cytoplasm] + 0.234232 L-Aspartate [cytoplasm] + 0.001345 Two linked disacharide tripeptide murein units (uncrosslinked, middle of chain) [periplasm] + 0.000223 5-Methyltetrahydrofolate [cytoplasm] + 0.001787 NAD+ [cytoplasm] + 0.008253 Magnesium [cytoplasm] + 0.149336 L-Methionine [cytoplasm] + 0.012379 Ammonium [cytoplasm] + 0.000223 Chorismate [cytoplasm] + 0.000324 Zinc [cytoplasm] + 0.000223 Ubiquinol-8 [cytoplasm] + 0.133993 L-Tyrosine [cytoplasm] + 0.088988 L-Cysteine [cytoplasm] + 0.000223 S-Adenosyl-L-methionine [cytoplasm] + 0.055234 L-Tryptophan [cytoplasm] + 0.333448 L-Lysine [cytoplasm] + 75.5522 ATP [cytoplasm] + 0.000223 5,6,7,8-Tetrahydrofolate [cytoplasm] + 0.024805 DTTP [cytoplasm] + 0.044164 Phosphatidylethanolamine (dihexadecanoyl, n-C16:0) [periplasm] + 0.010599 Phosphatidylglycerol (dihexadecanoyl, n-C16:0) [periplasm] + 0.154187 Glycogen [cytoplasm] + 0.025612 DCTP [cytoplasm] + 0.002944 Cardiolipin (tetrahexadecanoyl, n-C16:0) [periplasm] + 0.00118 Cardiolipin (tetraoctadec-11-enoyl, n-C18:1) [periplasm] + 0.008151 Core oligosaccharide lipid A [extracellular] + 0.017704 Phosphatidylethanolamine (dioctadec-11-enoyl, n-C18:1) [periplasm] + 2.4e-05 Co2+ [cytoplasm] + 0.140101 UTP [cytoplasm] + 0.18569 Potassium [cytoplasm] + 0.006388 Fe2+ [cytoplasm] + 0.024805 DATP [cytoplasm] + 0.000112 NADP+ [cytoplasm] + 0.255712 L-Glutamate [cytoplasm] + 0.006744 Spermidine [cytoplasm] + 0.282306 L-Isoleucine [cytoplasm] + 0.000223 Heme O [cytoplasm] + 0.005381 Two linked disacharide tetrapeptide murein units (uncrosslinked, middle of chain) [periplasm] + 0.255712 L-Glutamine [cytoplasm] + 0.004249 Phosphatidylglycerol (dioctadec-11-enoyl, n-C18:1) [periplasm] + 0.007428 Iron (Fe3+) [cytoplasm] + 7e-06 Molybdopterin cytosine dinucleotide [cytoplasm] + 0.499149 L-Alanine [cytoplasm] + 0.180021 L-Phenylalanine [cytoplasm] + 0.000223 5,10-Methylenetetrahydrofolate [cytoplasm] + 0.000223 2-Demethylmenaquinol 8 [cytoplasm] + 0.000674 Copper [cytoplasm] + 3e-06 Lipoate (protein bound) [cytoplasm] + 5.5e-05 Undecaprenyl diphosphate [cytoplasm] + 70.0288 H2O [cytoplasm] + 0.004952 Calcium [cytoplasm] + 0.595297 Glycine [cytoplasm] + 3.1e-05 Malonyl CoA [cytoplasm] + 0.005448 Two disacharide linked murein units, tetrapeptide corsslinked tetrapeptide (A2pm->D-ala) (middle of chain) [periplasm] + 0.000223 Menaquinol 8 [cytoplasm] + 0.004952 Chloride [cytoplasm] + 0.03435 Phosphatidylethanolamine (dihexadec-9enoyl, n-C16:1) [periplasm] + 0.092056 L-Histidine [cytoplasm] + 2.5e-05 [2Fe-2S] iron-sulfur cluster [cytoplasm] + 0.000223 Riboflavin [cytoplasm] + 0.008244 Phosphatidylglycerol (dihexadec-9-enoyl, n-C16:1) [periplasm] + 0.004126 Sulfate [cytoplasm] + 0.03327 Putrescine [cytoplasm] + 0.209121 GTP [cytoplasm] + 2e-06 Biotin [cytoplasm] + 0.000223 Protoheme [cytoplasm] + 0.000335 NADPH [cytoplasm] + 0.411184 L-Valine [cytoplasm] + 0.214798 L-Proline [cytoplasm] + 7e-06 Molybdate [cytoplasm] + 0.000248 [4Fe-4S] iron-sulfur cluster [cytoplasm] + 4.5e-05 NADH [cytoplasm] + 0.000168 CoA [cytoplasm] + 0.234232 L-Asparagine [cytoplasm] + 0.437778 L-Leucine [cytoplasm] + 0.000223 Enterochelin [cytoplasm] + 0.000673 Three disacharide linked murein units (tetrapeptide crosslinked tetrapeptide (A2pm->D-ala) & tetrapeptide corsslinked tetrapeptide (A2pm->D-ala)) (middle of chain) [periplasm] + 0.025612 DGTP [cytoplasm] + 0.000223 FAD [cytoplasm] + 9.8e-05 Succinyl-CoA [cytoplasm] + 0.00229 Cardiolipin (tetrahexadec-9-enoyl, n-C16:1) [periplasm] → 75.3772 H+ [cytoplasm] + 75.3772 ADP [cytoplasm] + 75.3732 Phosphate [cytoplasm] + 0.749831 Diphosphate [cytoplasm]

14. Aminopeptidase (AMPEP92)
   H2O + Gly Met ⇌ L-Methionine + Glycine  (cytoplasm)

15. Aminopeptidase (AMPEP32)
   H2O + Gly Gln ⇌ L-Glutamine + Glycine  (cytoplasm)

16. DsbD reductase (DSBDR)
   Fused thiol:disulfide interchange protein (oxidized) + Reduced thioredoxin → Fused thiol:disulfide interchange protein (reduced) + Oxidized thioredoxin  (cytoplasm)
   Genes: fig|222.467.peg.7184 and fig|222.467.peg.4696
   MetaNetX MNXR97794

17. Glutaredoxin reductase (GRXR), EC 1.8.4.2
   2 Reduced glutathione + Glutaredoxin (oxidized) → Glutaredoxin (reduced) + Oxidized glutathione  (cytoplasm)
   Genes: fig|222.467.peg.4696
   MetaNetX MNXR100431

18. Pyruvate oximation (PYROXIMA)
   Pyruvate + H+ + Hydroxylamine → H2O + Pyruvic oxime  (periplasm)
   Genes: none (spontaneous)

19. Pyruvic oxime dioxygenase (POD)
   O2 + Pyruvic oxime → Pyruvate + 2 H+ + Nitrite  (periplasm)
   Genes: fig|222.467.peg.117